Pathway: Butanoate metabolism - Stenotrophomonas sp. ASS1
KEGG pathway stes00650
Organism: Stenotrophomonas sp. ASS1 (Prokaryotes > Bacteria > other Gammaproteobacteria > Stenotrophomonas)
Derived from the reference map by orthology, which does not show that the pathway is active here.
Class: Metabolism > Carbohydrate metabolism

GABA (gamma-Aminobutyrate) shunt (module M00027, partly present)
1. L-Glutamate => 4-Aminobutanoate. Reaction R00261. No gene is listed for this step.
2. 4-Aminobutanoate <=> Succinate semialdehyde. 4-Aminobutanoate + 2-Oxoglutarate <=> Succinate semialdehyde + L-Glutamate (R01648, EC 2.6.1.19). Catalysed by 4-aminobutyrate aminotransferase / (S)-3-amino-2-methylpropionate transaminase / 5-aminovalerate transaminase: MG068_05900.
3. Succinate semialdehyde => Succinate. Succinate semialdehyde + NAD+ + H2O <=> Succinate + NADH + H+ (R00713, EC 1.2.1.16, 1.2.1.24). Catalysed by succinate-semialdehyde dehydrogenase / glutarate-semialdehyde dehydrogenase: MG068_06775; succinate-semialdehyde dehydrogenase: MG068_09740. Alternatively: Succinate semialdehyde + NADP+ + H2O <=> Succinate + NADPH + H+ (R00714, EC 1.2.1.16, 1.2.1.79). Catalysed by succinate-semialdehyde dehydrogenase / glutarate-semialdehyde dehydrogenase: MG068_06775; succinate-semialdehyde dehydrogenase: MG068_09740.

Ketone body biosynthesis, acetyl-CoA => acetoacetate/3-hydroxybutyrate/acetone (module M00088, partly present)
1. Acetyl-CoA <=> Acetoacetyl-CoA. 2 Acetyl-CoA <=> CoA + Acetoacetyl-CoA (R00238, EC 2.3.1.9). Catalysed by acetyl-CoA C-acetyltransferase: MG068_00585, MG068_15260.
2. Acetoacetyl-CoA + Acetyl-CoA => (S)-3-Hydroxy-3-methylglutaryl-CoA. Reaction R01978. No gene is listed for this step.
3. (S)-3-Hydroxy-3-methylglutaryl-CoA => Acetoacetate + Acetyl-CoA. (S)-3-Hydroxy-3-methylglutaryl-CoA <=> Acetyl-CoA + Acetoacetate (R01360, EC 4.1.3.4). Catalysed by hydroxymethylglutaryl-CoA lyase: MG068_09620.
4. Acetoacetate <=> (R)-3-Hydroxybutanoate. (R)-3-Hydroxybutanoate + NAD+ <=> Acetoacetate + NADH + H+ (R01361, EC 1.1.1.30). Catalysed by 3-hydroxybutyrate dehydrogenase: MG068_08985.
5. From the product of step 3: Acetoacetate => Acetone. Reaction R01366. No gene is listed for this step.

Further reactions
Acetoacetate <=> Acetoacetyl-CoA. Succinyl-CoA + Acetoacetate <=> Succinate + Acetoacetyl-CoA (R00410, EC 2.8.3.5). Catalysed by 3-oxoacid CoA-transferase subunit A: MG068_02605; 3-oxoacid CoA-transferase subunit B: MG068_02610.
Succinate <=> Fumarate. Quinone + Succinate <=> Hydroquinone + Fumarate (R02164, EC 1.3.5.1). Catalysed by succinate dehydrogenase flavoprotein subunit: MG068_07865; succinate dehydrogenase iron-sulfur subunit: MG068_07870; succinate dehydrogenase cytochrome b subunit: sdhC (MG068_07855); succinate dehydrogenase membrane anchor subunit: sdhD (MG068_07860).
Pyruvate => (S)-2-Acetolactate. (S)-2-Acetolactate + CO2 <=> 2 Pyruvate (R00226, EC 2.2.1.6). Catalysed by acetolactate synthase I/II/III large subunit: MG068_09745, MG068_17180; acetolactate synthase II small subunit: MG068_17185.
Crotonoyl-CoA => Butanoyl-CoA. Butanoyl-CoA + NAD+ <=> Crotonoyl-CoA + NADH + H+ (R01171, EC 1.3.1.44). Catalysed by enoyl-[acyl-carrier protein] reductase / trans-2-enoyl-CoA reductase (NAD+): MG068_08665.
Crotonoyl-CoA <=> (S)-3-Hydroxybutanoyl-CoA. (S)-3-Hydroxybutanoyl-CoA <=> Crotonoyl-CoA + H2O (R03026, EC 4.2.1.150, 4.2.1.17). Catalysed by short-chain-enoyl-CoA hydratase: MG068_06610; 3-hydroxyacyl-CoA dehydrogenase / enoyl-CoA hydratase / 3-hydroxybutyryl-CoA epimerase: MG068_15395.
(S)-3-Hydroxybutanoyl-CoA <=> Acetoacetyl-CoA. (S)-3-Hydroxybutanoyl-CoA + NAD+ <=> Acetoacetyl-CoA + NADH + H+ (R01975, EC 1.1.1.35). Catalysed by 3-hydroxyacyl-CoA dehydrogenase / enoyl-CoA hydratase / 3-hydroxybutyryl-CoA epimerase: MG068_15395; 3-hydroxyacyl-CoA dehydrogenase: MG068_08835.
(S)-3-Hydroxybutanoyl-CoA <=> (R)-3-Hydroxybutanoyl-CoA (R03276, EC 5.1.2.3). Catalysed by 3-hydroxyacyl-CoA dehydrogenase / enoyl-CoA hydratase / 3-hydroxybutyryl-CoA epimerase: MG068_15395.
(R)-3-Hydroxybutanoyl-CoA <=> Acetoacetyl-CoA. (R)-3-Hydroxybutanoyl-CoA + NADP+ <=> Acetoacetyl-CoA + NADPH + H+ (R01977, EC 1.1.1.36). Catalysed by acetoacetyl-CoA reductase: phbB (MG068_14235), phbB (MG068_17350).
(R)-3-Hydroxybutanoyl-CoA <=> Poly-beta-hydroxybutyrate. n (R)-3-Hydroxybutanoyl-CoA <=> Poly-beta-hydroxybutyrate + n CoA (R04254, EC 2.3.1.304). Catalysed by poly[(R)-3-hydroxyalkanoate] polymerase subunit PhaC: MG068_12675; poly[(R)-3-hydroxyalkanoate] polymerase subunit PhaE: phaE (MG068_12680).
Poly-beta-hydroxybutyrate <=> (R)-3-((R)-3-Hydroxybutanoyloxy)butanoate. Poly-beta-hydroxybutyrate + H2O <=> Poly[(R)-3-hydroxybutanoate]x + (R)-3-((R)-3-Hydroxybutanoyloxy)butanoate (R05118, EC 3.1.1.75). Catalysed by poly(3-hydroxybutyrate) depolymerase: phaZ (MG068_06220).
Succinyl-CoA <=> Succinate. Succinyl-CoA + Acetate <=> Acetyl-CoA + Succinate (R10343, EC 2.8.3.18). Catalysed by succinyl-CoA:acetate CoA-transferase: MG068_01780.
